One subsystem of Robinsoniella_peoriensis_WT_SEED_model (LuisSoares/MMinte), a genome-scale metabolic model of Robinsoniella peoriensis: 3 reactions and 10 genes.
The model file names no subsystems; reactions are grouped by the subsystem or pathway that their identifiers have in BiGG, VMH, KEGG or MetaCyc, so a group may be only a fragment of its pathway.

1. ATP:D-fructose-6-phosphate 1-phosphotransferase, EC 2.7.1.11
   ATP + D-fructose-6-phosphate <=> ADP + H+ + D-fructose-1,6-bisphosphate  (cytosol_0)
   Genes: fig|180332.3.peg.1042 or fig|180332.3.peg.4141 or fig|180332.3.peg.5644

2. D-Fructose-1,6-bisphosphate 1-phosphohydrolase, EC 3.1.3.11
   H2O + D-fructose-1,6-bisphosphate => Phosphate + D-fructose-6-phosphate  (cytosol_0)
   Genes: fig|180332.3.peg.1568 or fig|180332.3.peg.57

3. D fructose 1 6 bisphosphate D glyceraldehyde 3 phosphate lyase glycerone phosphate forming, EC 4.1.2.13
   D-fructose-1,6-bisphosphate <=> Glycerone-phosphate + Glyceraldehyde3-phosphate  (cytosol_0)
   Genes: fig|180332.3.peg.3982 or fig|180332.3.peg.3862 or fig|180332.3.peg.3942 or fig|180332.3.peg.3099 or fig|180332.3.peg.5143

Subsystem: Methane metabolism